Flavobacterium_sp_S21_bc17_testmultiplegenomes (TheMEMOLab/SalmonMicrobialGenomeAtlas_SMGA): Vitamin B6 metabolism
Organism: an organism or community that the file does not name
7 reactions and 5 genes.
The model file names no subsystems; reactions are grouped by the subsystem or pathway that their identifiers have in BiGG, VMH, KEGG or MetaCyc, so a group may be only a fragment of its pathway.

- ATP + Pyridoxal -> H+ + ADP + Pyridoxal 5'-phosphate in the cytosol. ATP pyridoxal 5 phosphotransferase (EC 2.7.1.35), encoded by unknown gene.
- H2O + O2 + Pyridoxamine 5'-phosphate -> Hydrogen peroxide + Ammonium + Pyridoxal 5'-phosphate in the cytosol. Pyridoxamine 5 phosphate oxygen oxidoreductase deaminating (EC 1.4.3.5), encoded by Flavobacterium_sp._S21_bc17__testmultiplegenomes.RAST.CDS.1692.
- 2-Oxoglutarate + O-Phospho-4-hydroxy-L-threonine <-> L-Glutamate + 2-Oxo-3-hydroxy-4-phosphobutanoate in the cytosol. O Phospho 4 hydroxy L threonine 2 oxoglutarate aminotransferase (EC 2.6.1.52), encoded by Flavobacterium_sp._S21_bc17__testmultiplegenomes.RAST.CDS.2647.
- H2O + O-Phospho-4-hydroxy-L-threonine -> Phosphate + 4-Hydroxy-L-threonine in the cytosol. O Phospho 4 hydroxy L threonine phospho lyase adding water (EC 4.2.3.1), encoded by Flavobacterium_sp._S21_bc17__testmultiplegenomes.RAST.CDS.2219.
- Nicotinamide adenine dinucleotide + O-Phospho-4-hydroxy-L-threonine <-> H+ + Nicotinamide adenine dinucleotide - reduced + amopbut_L in the cytosol. NAD dependent threonine 4 phosphate dehydrogenase (EC 1.1.1.262), encoded by Flavobacterium_sp._S21_bc17__testmultiplegenomes.RAST.CDS.3474.
- 1-deoxy-D-xylulose 5-phosphate + 3a2opp -> 2 H2O + H+ + Phosphate + Pyridoxine 5'-phosphate in the cytosol. pyridoxine 5 phosphate synthase (EC 2.6.99.2), encoded by Flavobacterium_sp._S21_bc17__testmultiplegenomes.RAST.CDS.3236.
- O2 + Pyridoxine 5'-phosphate -> Hydrogen peroxide + Pyridoxal 5'-phosphate in the cytosol. Pyridoxine 5 phosphate oxygen oxidoreductase (EC 1.4.3.5), encoded by Flavobacterium_sp._S21_bc17__testmultiplegenomes.RAST.CDS.1692.

Genes: Flavobacterium_sp._S21_bc17__testmultiplegenomes.RAST.CDS.1692, Flavobacterium_sp._S21_bc17__testmultiplegenomes.RAST.CDS.2647, Flavobacterium_sp._S21_bc17__testmultiplegenomes.RAST.CDS.2219, Flavobacterium_sp._S21_bc17__testmultiplegenomes.RAST.CDS.3474, Flavobacterium_sp._S21_bc17__testmultiplegenomes.RAST.CDS.3236